Psychrobacter_sp_A1_bc48_testmultiplegenomes (TheMEMOLab/SalmonMicrobialGenomeAtlas_SMGA): Biotin metabolism
Organism: an organism or community that the file does not name
6 reactions and 6 genes.

- L-alanine + H+ + Pimeloyl-CoA ⇌ 8-Amino-7-oxononanoate + CO2 + CoA in the cytosol. 8-amino-7-oxononanoate synthase (EC 2.3.1.47), encoded by Psychrobacter_sp._A1_bc48__testmultiplegenomes.RAST.CDS.168.
- 8-Amino-7-oxononanoate + S-Adenosyl-L-methionine ⇌ S-Adenosyl-4-methylthio-2-oxobutanoate + 7,8-Diaminononanoate in the cytosol. adenosylmethionine-8-amino-7-oxononanoate transaminase (EC 2.6.1.62), encoded by Psychrobacter_sp._A1_bc48__testmultiplegenomes.RAST.CDS.684.
- ATP + CO2 + 7,8-Diaminononanoate → ADP + Dethiobiotin + 3 H+ + phosphate in the cytosol. dethiobiotin synthase (EC 6.3.3.3), encoded by Psychrobacter_sp._A1_bc48__testmultiplegenomes.RAST.CDS.685.
- Biotinyl-5-AMP + Diphosphate → ATP + Biotin + H+ in the cytosol. biotin-[acetyl-CoA-carboxylase] ligase, irreversible, encoded by Psychrobacter_sp._A1_bc48__testmultiplegenomes.RAST.CDS.667.
- Apocarboxylase (Lys residue) + Biotinyl-5-AMP → AMP + Holocarboxylase (biotin covalent bound to Lys residue of apoC) + H+ in the cytosol. Holocarboxylase Synthestase (Biotin Protein Ligase), encoded by Psychrobacter_sp._A1_bc48__testmultiplegenomes.RAST.CDS.667.
- Holocarboxylase (biotin covalent bound to Lys residue of apoC) + ATP + Bicarbonate → ADP + Carboxybiotin-carboxyl-carrier protein + H+ + phosphate in the cytosol. biotin-carboxyl-carrier-protein:carbon-dioxide ligase (ADP-forming), encoded by Psychrobacter_sp._A1_bc48__testmultiplegenomes.RAST.CDS.2018 and Psychrobacter_sp._A1_bc48__testmultiplegenomes.RAST.CDS.2019.

Genes: Psychrobacter_sp._A1_bc48__testmultiplegenomes.RAST.CDS.684, Psychrobacter_sp._A1_bc48__testmultiplegenomes.RAST.CDS.168, Psychrobacter_sp._A1_bc48__testmultiplegenomes.RAST.CDS.667, Psychrobacter_sp._A1_bc48__testmultiplegenomes.RAST.CDS.2018, Psychrobacter_sp._A1_bc48__testmultiplegenomes.RAST.CDS.2019, Psychrobacter_sp._A1_bc48__testmultiplegenomes.RAST.CDS.685